H_parainfluenzae (behzadk/ParaGEM): Cell Envelope Biosynthesis
Organism: an organism or community that the file does not name
115 reactions and 32 genes.
The model file names no subsystems; reactions are grouped by the subsystem or pathway that their identifiers have in BiGG, VMH, KEGG or MetaCyc, so a group may be only a fragment of its pathway.

1. 3-oxoacyl-[acyl-carrier-protein] reductase (n-C4:0) (3OAR40), EC 1.1.1.100
   Acetoacetyl-ACP + H+ + NADPH <-> (3R)-3-Hydroxyacyl-[acyl-carrier protein] + NADP+  (cytosol)
   Genes: EGC72769_1

2. 3-hydroxyacyl-[acyl-carrier-protein] dehydratase (n-C4:0) (3HAD40), EC 4.2.1.58
   (3R)-3-Hydroxyacyl-[acyl-carrier protein] -> But-2-enoyl-[acyl-carrier protein] + H2O  (cytosol)
   Genes: EGC71489_1 or EGC72194_1

3. Enoyl-[acyl-carrier-protein] reductase (NADH) (n-C4:0) (EAR40x), EC 2.3.1.-
   But-2-enoyl-[acyl-carrier protein] + H+ + NADH -> Butyryl-ACP (n-C4:0ACP) + NAD+  (cytosol)
   Genes: EGC72392_1

4. 3-oxoacyl-[acyl-carrier-protein] synthase (n-C6:0) (3OAS60), EC 2.3.1.86
   Butyryl-ACP (n-C4:0ACP) + H+ + Malonyl-[acyl-carrier protein] -> 3-Oxohexanoyl-[acyl-carrier protein] + Acyl carrier protein + CO2  (cytosol)
   Genes: EGC72051_1 or EGC72713_1 or EGC72720_1 or EGC72772_1 or EGC72775_1

5. 3-oxoacyl-[acyl-carrier-protein] reductase (n-C6:0) (3OAR60), EC 2.3.1.86
   3-Oxohexanoyl-[acyl-carrier protein] + H+ + NADPH <-> (R)-3-Hydroxyhexanoyl-[acyl-carrier protein] + NADP+  (cytosol)
   Genes: EGC72769_1

6. 3-hydroxyacyl-[acyl-carrier-protein] dehydratase (n-C6:0) (3HAD60), EC 4.2.1.59
   (R)-3-Hydroxyhexanoyl-[acyl-carrier protein] -> H2O + Trans-Hex-2-enoyl-[acyl-carrier protein]  (cytosol)
   Genes: EGC71489_1 or EGC72194_1

7. Enoyl-[acyl-carrier-protein] reductase (NADH) (n-C6:0) (EAR60x), EC 2.3.1.-
   H+ + NADH + Trans-Hex-2-enoyl-[acyl-carrier protein] -> Hexanoyl-ACP (n-C6:0ACP) + NAD+  (cytosol)
   Genes: EGC72392_1

8. 3-oxoacyl-[acyl-carrier-protein] synthase (n-C8:0) (3OAS80), EC 2.3.1.86
   H+ + Hexanoyl-ACP (n-C6:0ACP) + Malonyl-[acyl-carrier protein] -> 3-Oxooctanoyl-[acyl-carrier protein] + Acyl carrier protein + CO2  (cytosol)
   Genes: EGC72051_1 or EGC72713_1 or EGC72720_1 or EGC72772_1 or EGC72775_1

9. 3-oxoacyl-[acyl-carrier-protein] reductase (n-C8:0) (3OAR80), EC 2.3.1.86
   3-Oxooctanoyl-[acyl-carrier protein] + H+ + NADPH <-> (R)-3-Hydroxyoctanoyl-[acyl-carrier protein] + NADP+  (cytosol)
   Genes: EGC72769_1

10. 3-hydroxyacyl-[acyl-carrier-protein] dehydratase (n-C8:0) (3HAD80), EC 4.2.1.59
   (R)-3-Hydroxyoctanoyl-[acyl-carrier protein] -> H2O + Trans-Oct-2-enoyl-[acyl-carrier protein]  (cytosol)
   Genes: EGC71489_1 or EGC72194_1

11. Enoyl-[acyl-carrier-protein] reductase (NADH) (n-C8:0) (EAR80x), EC 2.3.1.-
   H+ + NADH + Trans-Oct-2-enoyl-[acyl-carrier protein] -> NAD+ + Octanoyl-ACP (n-C8:0ACP)  (cytosol)
   Genes: EGC72392_1

12. 3-oxoacyl-[acyl-carrier-protein] synthase (n-C10:0) (3OAS100), EC 2.3.1.86
   H+ + Malonyl-[acyl-carrier protein] + Octanoyl-ACP (n-C8:0ACP) -> 3-Oxodecanoyl-[acyl-carrier protein] + Acyl carrier protein + CO2  (cytosol)
   Genes: EGC72051_1 or EGC72713_1 or EGC72720_1 or EGC72772_1 or EGC72775_1

13. 3-oxoacyl-[acyl-carrier-protein] reductase (n-C10:0) (3OAR100), EC 2.3.1.86
   3-Oxodecanoyl-[acyl-carrier protein] + H+ + NADPH <-> (R)-3-Hydroxydecanoyl-[acyl-carrier protein] + NADP+  (cytosol)
   Genes: EGC72769_1

14. 3-hydroxyacyl-[acyl-carrier-protein] dehydratase (n-C10:0) (3HAD100), EC 4.2.1.59
   (R)-3-Hydroxydecanoyl-[acyl-carrier protein] -> H2O + Trans-Dec-2-enoyl-[acyl-carrier protein]  (cytosol)
   Genes: EGC71489_1 or EGC72194_1

15. Enoyl-[acyl-carrier-protein] reductase (NADH) (n-C10:0) (EAR100x), EC 2.3.1.-
   H+ + NADH + Trans-Dec-2-enoyl-[acyl-carrier protein] -> Decanoyl-ACP (n-C10:0ACP) + NAD+  (cytosol)
   Genes: EGC72392_1

16. 3-oxoacyl-[acyl-carrier-protein] synthase (n-C12:0) (3OAS120), EC 2.3.1.86
   Decanoyl-ACP (n-C10:0ACP) + H+ + Malonyl-[acyl-carrier protein] -> 3-Oxododecanoyl-[acyl-carrier protein] + Acyl carrier protein + CO2  (cytosol)
   Genes: EGC72051_1 or EGC72713_1 or EGC72720_1 or EGC72772_1 or EGC72775_1

17. 3-oxoacyl-[acyl-carrier-protein] reductase (n-C12:0) (3OAR120), EC 2.3.1.86
   3-Oxododecanoyl-[acyl-carrier protein] + H+ + NADPH <-> (R)-3-Hydroxydodecanoyl-[acyl-carrier protein] + NADP+  (cytosol)
   Genes: EGC72769_1

18. 3-hydroxyacyl-[acyl-carrier-protein] dehydratase (n-C12:0) (3HAD120), EC 4.2.1.59
   (R)-3-Hydroxydodecanoyl-[acyl-carrier protein] -> H2O + Trans-Dodec-2-enoyl-[acyl-carrier protein]  (cytosol)
   Genes: EGC71489_1 or EGC72194_1

19. Enoyl-[acyl-carrier-protein] reductase (NADH) (n-C12:0) (EAR120x), EC 2.3.1.-
   H+ + NADH + Trans-Dodec-2-enoyl-[acyl-carrier protein] -> Dodecanoyl-ACP (n-C12:0ACP) + NAD+  (cytosol)
   Genes: EGC72392_1

20. 3-oxoacyl-[acyl-carrier-protein] synthase (n-C14:0) (3OAS140), EC 2.3.1.86
   Dodecanoyl-ACP (n-C12:0ACP) + H+ + Malonyl-[acyl-carrier protein] -> 3-Oxotetradecanoyl-[acyl-carrier protein] + Acyl carrier protein + CO2  (cytosol)
   Genes: EGC72051_1 or EGC72713_1 or EGC72720_1 or EGC72772_1 or EGC72775_1

21. 3-oxoacyl-[acyl-carrier-protein] reductase (n-C14:0) (3OAR140), EC 2.3.1.86
   3-Oxotetradecanoyl-[acyl-carrier protein] + H+ + NADPH <-> (R)-3-Hydroxytetradecanoyl-[acyl-carrier protein] + NADP+  (cytosol)
   Genes: EGC72769_1

22. 3-hydroxyacyl-[acyl-carrier-protein] dehydratase (n-C14:0) (3HAD140), EC 4.2.1.59
   (R)-3-Hydroxytetradecanoyl-[acyl-carrier protein] -> H2O + Trans-Tetradec-2-enoyl-[acyl-carrier protein]  (cytosol)
   Genes: EGC71489_1 or EGC72194_1

23. Enoyl-[acyl-carrier-protein] reductase (NADH) (n-C14:0) (EAR140x), EC 2.3.1.-
   H+ + NADH + Trans-Tetradec-2-enoyl-[acyl-carrier protein] -> Myristoyl-ACP (n-C14:0ACP) + NAD+  (cytosol)
   Genes: EGC72392_1

24. 3-oxoacyl-[acyl-carrier-protein] synthase (n-C16:0) (3OAS160), EC 2.3.1.86
   H+ + Malonyl-[acyl-carrier protein] + Myristoyl-ACP (n-C14:0ACP) -> 3-Oxohexadecanoyl-[acyl-carrier protein] + Acyl carrier protein + CO2  (cytosol)
   Genes: EGC72051_1 or EGC72713_1 or EGC72720_1 or EGC72772_1 or EGC72775_1

25. 3-oxoacyl-[acyl-carrier-protein] reductase (n-C16:0) (3OAR160), EC 2.3.1.86
   3-Oxohexadecanoyl-[acyl-carrier protein] + H+ + NADPH <-> R-3-hydroxypalmitoyl-[acyl-carrier protein] + NADP+  (cytosol)
   Genes: EGC72769_1

26. 3-hydroxyacyl-[acyl-carrier-protein] dehydratase (n-C16:0) (3HAD160), EC 4.2.1.59
   R-3-hydroxypalmitoyl-[acyl-carrier protein] -> H2O + Trans-Hexadec-2-enoyl-[acyl-carrier protein]  (cytosol)
   Genes: EGC71489_1 or EGC72194_1

27. Enoyl-[acyl-carrier-protein] reductase (NADH) (n-C16:0) (EAR160x), EC 1.3.1.9
   H+ + NADH + Trans-Hexadec-2-enoyl-[acyl-carrier protein] -> NAD+ + Palmitoyl-ACP (n-C16:0ACP)  (cytosol)
   Genes: EGC72392_1

28. 3-oxoacyl-[acyl-carrier-protein] synthase (n-C18:0) (3OAS180), EC 2.3.1.41
   H+ + Malonyl-[acyl-carrier protein] + Palmitoyl-ACP (n-C16:0ACP) -> 3-Oxooctadecanoyl-[acyl-carrier protein] + Acyl carrier protein + CO2  (cytosol)
   Genes: EGC72051_1 or EGC72713_1 or EGC72720_1 or EGC72772_1 or EGC72775_1

29. 3-oxoacyl-[acyl-carrier-protein] reductase (n-C18:0) (3OAR180), EC 1.1.1.100
   3-Oxooctadecanoyl-[acyl-carrier protein] + H+ + NADPH <-> (R)-3-Hydroxyoctadecanoyl-[acyl-carrier protein] + NADP+  (cytosol)
   Genes: EGC72769_1

30. 3-hydroxyacyl-[acyl-carrier-protein] dehydratase (n-C18:0) (3HAD180), EC 4.2.1.61
   (R)-3-Hydroxyoctadecanoyl-[acyl-carrier protein] -> H2O + Trans-octadec-2-enoyl-[acyl-carrier protein]  (cytosol)
   Genes: EGC71489_1 or EGC72194_1

31. Enoyl-[acyl-carrier-protein] reductase (NADH) (n-C18:0) (EAR180x), EC 1.3.1.9
   H+ + NADH + Trans-octadec-2-enoyl-[acyl-carrier protein] -> NAD+ + Octadecanoyl-ACP (n-C18:0ACP)  (cytosol)
   Genes: EGC72392_1

32. Enoyl-[acyl-carrier-protein] reductase (NADPH) (n-C18:0) (EAR180y), EC 1.3.1.10
   H+ + NADPH + Trans-octadec-2-enoyl-[acyl-carrier protein] -> NADP+ + Octadecanoyl-ACP (n-C18:0ACP)  (cytosol)
   Genes: EGC72392_1

33. Acyl-[acyl-carrier-protein] synthetase (n-C14:0) (AACPS1), EC 6.2.1.20
   Acyl carrier protein + ATP + Tetradecanoate (n-C14:0) -> AMP + Myristoyl-ACP (n-C14:0ACP) + Diphosphate  (cytosol)
   Genes: EGC72413_1

34. Acyl-[acyl-carrier-protein] synthetase  (n-C14:1) (AACPS2), EC 6.2.1.20
   Acyl carrier protein + ATP + Tetradecenoate (n-C14:1) -> AMP + Diphosphate + Cis-tetradec-7-enoyl-[acyl-carrier protein] (n-C14:1)  (cytosol)
   Genes: EGC72413_1

35. 3-oxoacyl-[acyl-carrier-protein] synthase (n-C16:1) (3OAS161), EC 2.3.1.41
   H+ + Malonyl-[acyl-carrier protein] + Cis-tetradec-7-enoyl-[acyl-carrier protein] (n-C14:1) -> 3-oxo-cis-palm-9-eoyl-[acyl-carrier protein] + Acyl carrier protein + CO2  (cytosol)
   Genes: EGC72051_1 or EGC72713_1 or EGC72720_1 or EGC72772_1 or EGC72775_1

36. 3-oxoacyl-[acyl-carrier-protein] reductase (n-C16:1) (3OAR161), EC 1.1.1.100
   3-oxo-cis-palm-9-eoyl-[acyl-carrier protein] + H+ + NADPH -> (R)-3-hydroxy-cis-palm-9-eoyl-[acyl-carrier protein] + NADP+  (cytosol)
   Genes: EGC72769_1

37. 3-hydroxyacyl-[acyl-carrier-protein] dehydratase (n-C16:1) (3HAD161), EC 4.2.1.61
   (R)-3-hydroxy-cis-palm-9-eoyl-[acyl-carrier protein] -> H2O + Trans-3-cis-9-palmitoleoyl-[acyl-carrier protein]  (cytosol)
   Genes: EGC71489_1 or EGC72194_1

38. Enoyl-[acyl-carrier-protein] reductase (NADH) (n-C16:1) (EAR161x), EC 1.3.1.9
   H+ + NADH + Trans-3-cis-9-palmitoleoyl-[acyl-carrier protein] -> Cis-hexadec-9-enoyl-[acyl-carrier protein] (n-C16:1) + NAD+  (cytosol)
   Genes: EGC72392_1

39. 3-oxoacyl-[acyl-carrier-protein] synthase (n-C18:1) (3OAS181), EC 2.3.1.179
   H+ + Cis-hexadec-9-enoyl-[acyl-carrier protein] (n-C16:1) + Malonyl-[acyl-carrier protein] -> 3-oxo-cis-vacc-11-enoyl-[acyl-carrier protein] + Acyl carrier protein + CO2  (cytosol)
   Genes: EGC72051_1 or EGC72713_1 or EGC72720_1 or EGC72772_1 or EGC72775_1

40. 3-oxoacyl-[acyl-carrier-protein] reductase (n-C18:1) (3OAR181), EC 1.1.1.100
   3-oxo-cis-vacc-11-enoyl-[acyl-carrier protein] + H+ + NADPH -> (R)-3-hydroxy-cis-vacc-11-enoyl-[acyl-carrier protein] + NADP+  (cytosol)
   Genes: EGC72769_1

41. 3-hydroxyacyl-[acyl-carrier-protein] dehydratase (n-C18:1) (3HAD181), EC 4.2.1.61
   (R)-3-hydroxy-cis-vacc-11-enoyl-[acyl-carrier protein] -> H2O + Trans-3-cis-11-vacceoyl-[acyl-carrier protein]  (cytosol)
   Genes: EGC71489_1 or EGC72194_1

42. Enoyl-[acyl-carrier-protein] reductase (NADH) (n-C18:1) (EAR181x), EC 1.3.1.9
   H+ + NADH + Trans-3-cis-11-vacceoyl-[acyl-carrier protein] -> NAD+ + Cis-octadec-11-enoyl-[acyl-carrier protein] (n-C18:1)  (cytosol)
   Genes: EGC72392_1

43. Enoyl-[acyl-carrier-protein] reductase (NADPH) (n-C18:1) (EAR181y), EC 1.3.1.10
   H+ + NADPH + Trans-3-cis-11-vacceoyl-[acyl-carrier protein] -> NADP+ + Cis-octadec-11-enoyl-[acyl-carrier protein] (n-C18:1)  (cytosol)
   Genes: EGC72392_1

44. Acyl-[acyl-carrier-protein] synthetase  (n-C16:0) (AACPS3), EC 6.2.1.20
   Acyl carrier protein + ATP + Hexadecanoate (n-C16:0) -> AMP + Palmitoyl-ACP (n-C16:0ACP) + Diphosphate  (cytosol)
   Genes: EGC72413_1

45. Acyl-[acyl-carrier-protein] synthetase  (n-C16:1) (AACPS4)
   Acyl carrier protein + ATP + Hexadecenoate (n-C16:1) -> AMP + Cis-hexadec-9-enoyl-[acyl-carrier protein] (n-C16:1) + Diphosphate  (cytosol)
   Genes: EGC72413_1

46. Acyl-[acyl-carrier-protein] synthetase  (n-C18:1) (AACPS5)
   Acyl carrier protein + ATP + Octadecenoate (n-C18:1) -> AMP + Cis-octadec-11-enoyl-[acyl-carrier protein] (n-C18:1) + Diphosphate  (cytosol)
   Genes: EGC72413_1

47. Acyl-[acyl-carrier-protein] synthetase  (n-C18:0) (AACPS6), EC 6.2.1.20
   Acyl carrier protein + ATP + Octadecanoate (n-C18:0) -> AMP + Octadecanoyl-ACP (n-C18:0ACP) + Diphosphate  (cytosol)
   Genes: EGC72413_1

48. Acyl-[acyl-carrier-protein] synthetase  (n-C12:0) (AACPS7), EC 6.2.1.
   Acyl carrier protein + ATP + Dodecanoate (n-C12:0) -> AMP + Dodecanoyl-ACP (n-C12:0ACP) + Diphosphate  (cytosol)
   Genes: EGC72413_1

49. Acyl-[acyl-carrier-protein] synthetase  (n-C10:0) (AACPS8), EC 6.2.1.20
   Acyl carrier protein + ATP + Decanoate (n-C10:0) -> AMP + Decanoyl-ACP (n-C10:0ACP) + Diphosphate  (cytosol)
   Genes: EGC72413_1

50. Acyl-[acyl-carrier-protein] synthetase  (n-C8:0) (AACPS9), EC 6.2.1.
   Acyl carrier protein + ATP + Octanoate (n-C8:0) -> AMP + Octanoyl-ACP (n-C8:0ACP) + Diphosphate  (cytosol)
   Genes: EGC72413_1

51. Enoyl-[acyl-carrier-protein] reductase (NADPH) (n-C16:1) (EAR161y), EC 1.3.1.10
   H+ + NADPH + Trans-3-cis-9-palmitoleoyl-[acyl-carrier protein] -> Cis-hexadec-9-enoyl-[acyl-carrier protein] (n-C16:1) + NADP+  (cytosol)
   Genes: EGC72392_1

52. Enoyl-[acyl-carrier-protein] reductase (NADPH) (n-C16:0) (EAR160y), EC 1.3.1.10
   H+ + NADPH + Trans-Hexadec-2-enoyl-[acyl-carrier protein] -> NADP+ + Palmitoyl-ACP (n-C16:0ACP)  (cytosol)
   Genes: EGC72392_1

53. Enoyl-[acyl-carrier-protein] reductase (NADPH) (n-C14:0) (EAR140y), EC 2.3.1.86
   H+ + NADPH + Trans-Tetradec-2-enoyl-[acyl-carrier protein] -> Myristoyl-ACP (n-C14:0ACP) + NADP+  (cytosol)
   Genes: EGC72392_1

54. Enoyl-[acyl-carrier-protein] reductase (NADPH) (n-C12:0) (EAR120y), EC 2.3.1.86
   H+ + NADPH + Trans-Dodec-2-enoyl-[acyl-carrier protein] -> Dodecanoyl-ACP (n-C12:0ACP) + NADP+  (cytosol)
   Genes: EGC72392_1

55. Enoyl-[acyl-carrier-protein] reductase (NADPH) (n-C10:0) (EAR100y), EC 2.3.1.86
   H+ + NADPH + Trans-Dec-2-enoyl-[acyl-carrier protein] -> Decanoyl-ACP (n-C10:0ACP) + NADP+  (cytosol)
   Genes: EGC72392_1

56. Trans-2-decenoyl-ACP isomerase (T2DECAI)
   Trans-Dec-2-enoyl-[acyl-carrier protein] <-> Cis-dec-3-enoyl-[acyl-carrier protein] (n-C10:1)  (cytosol)
   Genes: EGC72194_1

57. 3-oxoacyl-[acyl-carrier-protein] synthase (n-C12:1) (3OAS121), EC 2.3.1.41
   Cis-dec-3-enoyl-[acyl-carrier protein] (n-C10:1) + H+ + Malonyl-[acyl-carrier protein] -> 3-oxo-cis-dodec-5-enoyl-[acyl-carrier protein] + Acyl carrier protein + CO2  (cytosol)
   Genes: EGC72051_1 or EGC72713_1 or EGC72720_1 or EGC72772_1 or EGC72775_1

58. 3-oxoacyl-[acyl-carrier-protein] reductase (n-C12:1) (3OAR121), EC 1.1.1.100
   3-oxo-cis-dodec-5-enoyl-[acyl-carrier protein] + H+ + NADPH -> (R)-3-hydroxy-cis-dodec-5-enoyl-[acyl-carrier protein] + NADP+  (cytosol)
   Genes: EGC72769_1

59. 3-hydroxyacyl-[acyl-carrier-protein] dehydratase (n-C12:1) (3HAD121), EC 4.2.1.61
   (R)-3-hydroxy-cis-dodec-5-enoyl-[acyl-carrier protein] -> H2O + Trans-3-cis-5-dodecenoyl-[acyl-carrier protein]  (cytosol)
   Genes: EGC71489_1 or EGC72194_1

60. Enoyl-[acyl-carrier-protein] reductase (NADH) (n-C12:1) (EAR121x), EC 1.3.1.9
   H+ + NADH + Trans-3-cis-5-dodecenoyl-[acyl-carrier protein] -> Cis-dodec-5-enoyl-[acyl-carrier protein] (n-C12:1) + NAD+  (cytosol)
   Genes: EGC72392_1

61. 3-oxoacyl-[acyl-carrier-protein] synthase (n-C14:1) (3OAS141), EC 2.3.1.41
   Cis-dodec-5-enoyl-[acyl-carrier protein] (n-C12:1) + H+ + Malonyl-[acyl-carrier protein] -> 3-oxo-cis-myristol-7-eoyl-[acyl-carrier protein] + Acyl carrier protein + CO2  (cytosol)
   Genes: EGC72051_1 or EGC72713_1 or EGC72720_1 or EGC72772_1 or EGC72775_1

62. 3-oxoacyl-[acyl-carrier-protein] reductase (n-C14:1) (3OAR141), EC 1.1.1.100
   3-oxo-cis-myristol-7-eoyl-[acyl-carrier protein] + H+ + NADPH -> (R)-3-hydroxy-cis-myristol-7-eoyl-[acyl-carrier protein] + NADP+  (cytosol)
   Genes: EGC72769_1

63. 3-hydroxyacyl-[acyl-carrier-protein] dehydratase (n-C14:1) (3HAD141), EC 4.2.1.61
   (R)-3-hydroxy-cis-myristol-7-eoyl-[acyl-carrier protein] -> H2O + Trans-3-cis-7-myristoleoyl-[acyl-carrier protein]  (cytosol)
   Genes: EGC71489_1 or EGC72194_1

64. Enoyl-[acyl-carrier-protein] reductase (NADH) (n-C14:1) (EAR141x), EC 1.3.1.9
   H+ + NADH + Trans-3-cis-7-myristoleoyl-[acyl-carrier protein] -> NAD+ + Cis-tetradec-7-enoyl-[acyl-carrier protein] (n-C14:1)  (cytosol)
   Genes: EGC72392_1

65. Enoyl-[acyl-carrier-protein] reductase (NADPH) (n-C14:1) (EAR141y), EC 1.3.1.10
   H+ + NADPH + Trans-3-cis-7-myristoleoyl-[acyl-carrier protein] -> NADP+ + Cis-tetradec-7-enoyl-[acyl-carrier protein] (n-C14:1)  (cytosol)
   Genes: EGC72392_1

66. Enoyl-[acyl-carrier-protein] reductase (NADPH) (n-C12:1) (EAR121y), EC 1.3.1.10
   H+ + NADPH + Trans-3-cis-5-dodecenoyl-[acyl-carrier protein] -> Cis-dodec-5-enoyl-[acyl-carrier protein] (n-C12:1) + NADP+  (cytosol)
   Genes: EGC72392_1

67. Enoyl-[acyl-carrier-protein] reductase (NADPH) (n-C8:0) (EAR80y), EC 2.3.1.86
   H+ + NADPH + Trans-Oct-2-enoyl-[acyl-carrier protein] -> NADP+ + Octanoyl-ACP (n-C8:0ACP)  (cytosol)
   Genes: EGC72392_1

68. Enoyl-[acyl-carrier-protein] reductase (NADPH) (n-C6:0) (EAR60y), EC 2.3.1.86
   H+ + NADPH + Trans-Hex-2-enoyl-[acyl-carrier protein] -> Hexanoyl-ACP (n-C6:0ACP) + NADP+  (cytosol)
   Genes: EGC72392_1

69. Enoyl-[acyl-carrier-protein] reductase (NADPH) (n-C4:0) (EAR40y), EC 2.3.1.86
   But-2-enoyl-[acyl-carrier protein] + H+ + NADPH -> Butyryl-ACP (n-C4:0ACP) + NADP+  (cytosol)
   Genes: EGC72392_1

70. D-alanine-D-alanine ligase (reversible) (ALAALAr), EC 6.3.2.4
   2 D-Alanine + ATP <-> ADP + D-Alanyl-D-alanine + H+ + Phosphate  (cytosol)
   Genes: EGC71775_1

71. UDP-N-acetylmuramoyl-L-alanyl-D-glutamyl-meso-2,6-diaminopimeloyl-D-alanyl-D-alanine synthetase (UGMDDS), EC 6.3.2.10
   D-Alanyl-D-alanine + ATP + UDP-N-acetylmuramoyl-L-alanyl-D-gamma-glutamyl-meso-2,6-diaminopimelate -> ADP + H+ + Phosphate + UDP-N-acetylmuramoyl-L-alanyl-D-glutamyl-meso-2,6-diaminopimeloyl-D-alanyl-D-alanine  (cytosol)
   Genes: EGC71781_1

72. Phospho-N-acetylmuramoyl-pentapeptide-transferase (meso-2,6-diaminopimelate) (PAPPT3), EC 2.7.8.13
   Undecaprenyl phosphate + UDP-N-acetylmuramoyl-L-alanyl-D-glutamyl-meso-2,6-diaminopimeloyl-D-alanyl-D-alanine -> Undecaprenyl-diphospho-N-acetylmuramoyl-L-alanyl-D-glutamyl-meso-2,6-diaminopimeloyl-D-alanyl-D-alanine + UMP  (cytosol)
   Genes: EGC71780_1

73. UDP-N-acetylglucosamine-N-acetylmuramyl-(pentapeptide)pyrophosphoryl-undecaprenol N-acetylglucosamine transferase (UAGPT3), EC 2.4.1.227
   UDP-N-acetyl-D-glucosamine + Undecaprenyl-diphospho-N-acetylmuramoyl-L-alanyl-D-glutamyl-meso-2,6-diaminopimeloyl-D-alanyl-D-alanine -> H+ + Undecaprenyl-diphospho-N-acetylmuramoyl-(N-acetylglucosamine)-L-ala-D-glu-meso-2,6-diaminopimeloyl-D-ala-D-ala + UDP  (cytosol)
   Genes: EGC71777_1

74. PBP substrate translocator (UAAGMDt)
   Undecaprenyl-diphospho-N-acetylmuramoyl-(N-acetylglucosamine)-L-ala-D-glu-meso-2,6-diaminopimeloyl-D-ala-D-ala [cytosol] <-> Undecaprenyl-diphospho-N-acetylmuramoyl-(N-acetylglucosamine)-L-ala-D-glu-meso-2,6-diaminopimeloyl-D-ala-D-ala [extracellular space]

75. Fatty-acid-CoA ligase (decanoate transport via vectoral Co-A coupling) (FACOAL100t2pp)
   ATP [cytosol] + CoA [cytosol] + Decanoate (n-C10:0) [periplasm] + H+ [periplasm] -> AMP [cytosol] + Decanoyl-CoA (n-C10:0CoA) [cytosol] + H+ [cytosol] + Diphosphate [cytosol]
   Genes: EGC72327_1

76. Fatty-acid-CoA thioesterase (decanoate) (FACOAE100), EC 3.1.2.2
   Decanoyl-CoA (n-C10:0CoA) + H2O -> CoA + Decanoate (n-C10:0) + H+  (cytosol)
   Genes: EGC71717_1

77. Fatty-acid-CoA ligase (dodecanoate transport via vectoral Co-A coupling) (FACOAL120t2pp)
   ATP [cytosol] + CoA [cytosol] + Dodecanoate (n-C12:0) [periplasm] + H+ [periplasm] -> AMP [cytosol] + Dodecanoyl-CoA (n-C12:0CoA) [cytosol] + H+ [cytosol] + Diphosphate [cytosol]
   Genes: EGC72327_1

78. Fatty-acid-CoA thioesterase (dodecanoate) (FACOAE120), EC 3.1.2.2
   Dodecanoyl-CoA (n-C12:0CoA) + H2O -> CoA + Dodecanoate (n-C12:0) + H+  (cytosol)
   Genes: EGC71717_1

79. Fatty-acid-CoA ligase (tetradecanoate transport via vectoral Co-A coupling) (FACOAL140t2pp)
   ATP [cytosol] + CoA [cytosol] + H+ [periplasm] + Tetradecanoate (n-C14:0) [periplasm] -> AMP [cytosol] + H+ [cytosol] + Diphosphate [cytosol] + Tetradecanoyl-CoA (n-C14:0CoA) [cytosol]
   Genes: EGC72327_1

80. Fatty-acid-CoA thioesterase (tetradecanoate) (FACOAE140), EC 3.1.2.2
   H2O + Tetradecanoyl-CoA (n-C14:0CoA) -> CoA + H+ + Tetradecanoate (n-C14:0)  (cytosol)
   Genes: EGC71457_1 or EGC71717_1

81. Fatty-acid-CoA ligase (tetradecenoate transport via vectoral Co-A coupling) (FACOAL141t2pp)
   ATP [cytosol] + CoA [cytosol] + H+ [periplasm] + Tetradecenoate (n-C14:1) [periplasm] -> AMP [cytosol] + H+ [cytosol] + Diphosphate [cytosol] + Tetradecenoyl-CoA (n-C14:1CoA) [cytosol]
   Genes: EGC72327_1

82. Fatty-acid-CoA thioesterase (tetradecenoate) (FACOAE141)
   H2O + Tetradecenoyl-CoA (n-C14:1CoA) -> CoA + H+ + Tetradecenoate (n-C14:1)  (cytosol)
   Genes: EGC71717_1

83. Fatty-acid-CoA ligase (hexadecanoate transport via vectoral Co-A coupling) (FACOAL160t2pp)
   ATP [cytosol] + CoA [cytosol] + H+ [periplasm] + Hexadecanoate (n-C16:0) [periplasm] -> AMP [cytosol] + H+ [cytosol] + Palmitoyl-CoA (n-C16:0CoA) [cytosol] + Diphosphate [cytosol]
   Genes: EGC72327_1

84. Fatty-acid-CoA thioesterase (hexadecanoate) (FACOAE160), EC 3.1.2.22
   H2O + Palmitoyl-CoA (n-C16:0CoA) -> CoA + H+ + Hexadecanoate (n-C16:0)  (cytosol)
   Genes: EGC71457_1 or EGC71717_1

85. Fatty-acid-CoA ligase (hexadecenoate transport via vectoral Co-A coupling) (FACOAL161t2pp)
   ATP [cytosol] + CoA [cytosol] + H+ [periplasm] + Hexadecenoate (n-C16:1) [periplasm] -> AMP [cytosol] + H+ [cytosol] + Hexadecenoyl-CoA (n-C16:1CoA) [cytosol] + Diphosphate [cytosol]
   Genes: EGC72327_1

86. Fatty-acid-CoA thioesterase (hexadecenoate) (FACOAE161)
   H2O + Hexadecenoyl-CoA (n-C16:1CoA) -> CoA + H+ + Hexadecenoate (n-C16:1)  (cytosol)
   Genes: EGC71457_1 or EGC71717_1

87. Fatty-acid-CoA ligase (octadecanoate transport via vectoral Co-A coupling) (FACOAL180t2pp)
   ATP [cytosol] + CoA [cytosol] + H+ [periplasm] + Octadecanoate (n-C18:0) [periplasm] -> AMP [cytosol] + H+ [cytosol] + Diphosphate [cytosol] + Stearoyl-CoA (n-C18:0CoA) [cytosol]
   Genes: EGC72327_1

88. Fatty-acid-CoA thioesterase (octadecanoate) (FACOAE180), EC 3.1.2.2
   H2O + Stearoyl-CoA (n-C18:0CoA) -> CoA + H+ + Octadecanoate (n-C18:0)  (cytosol)
   Genes: EGC71717_1

89. Fatty-acid-CoA ligase (octadecenoate transport via vectoral Co-A coupling) (FACOAL181t2pp)
   ATP [cytosol] + CoA [cytosol] + H+ [periplasm] + Octadecenoate (n-C18:1) [periplasm] -> AMP [cytosol] + H+ [cytosol] + Octadecenoyl-CoA (n-C18:1CoA) [cytosol] + Diphosphate [cytosol]
   Genes: EGC72327_1

90. Fatty-acid-CoA thioesterase (octadecenoate) (FACOAE181)
   H2O + Octadecenoyl-CoA (n-C18:1CoA) -> CoA + H+ + Octadecenoate (n-C18:1)  (cytosol)
   Genes: EGC71717_1

91. Fatty-acid-CoA ligase (hexanoate transport via vectoral Co-A coupling) (FACOAL60t2pp)
   ATP [cytosol] + CoA [cytosol] + H+ [periplasm] + Hexanoate (n-C6:0) [periplasm] -> AMP [cytosol] + H+ [cytosol] + Hexanoyl-CoA (n-C6:0CoA) [cytosol] + Diphosphate [cytosol]
   Genes: EGC72327_1

92. Fatty-acid-CoA thioesterase (hexanoate) (FACOAE60)
   H2O + Hexanoyl-CoA (n-C6:0CoA) -> CoA + H+ + Hexanoate (n-C6:0)  (cytosol)
   Genes: EGC71717_1

93. Fatty-acid-CoA ligase (octanoate transport via vectoral Co-A coupling) (FACOAL80t2pp)
   ATP [cytosol] + CoA [cytosol] + H+ [periplasm] + Octanoate (n-C8:0) [periplasm] -> AMP [cytosol] + H+ [cytosol] + Octanoyl-CoA (n-C8:0CoA) [cytosol] + Diphosphate [cytosol]
   Genes: EGC72327_1

94. Fatty-acid-CoA thioesterase (octanoate) (FACOAE80)
   H2O + Octanoyl-CoA (n-C8:0CoA) -> CoA + H+ + Octanoate (n-C8:0)  (cytosol)
   Genes: EGC71717_1

95. Glucosamine-1-phosphate N-acetyltransferase (G1PACT), EC 2.3.1.157
   Acetyl-CoA + D-Glucosamine 1-phosphate -> N-Acetyl-D-glucosamine 1-phosphate + CoA + H+  (cytosol)
   Genes: EGC72979_1

96. UDP-N-acetylglucosamine diphosphorylase (UAGDP), EC 2.7.7.23
   N-Acetyl-D-glucosamine 1-phosphate + H+ + UTP -> Diphosphate + UDP-N-acetyl-D-glucosamine  (cytosol)
   Genes: EGC72979_1

97. UDP-N-acetylglucosamine 1-carboxyvinyltransferase (UAGCVT), EC 2.5.1.7
   Phosphoenolpyruvate + UDP-N-acetyl-D-glucosamine -> Phosphate + UDP-N-acetyl-3-O-(1-carboxyvinyl)-D-glucosamine  (cytosol)
   Genes: EGC71373_1

98. UDP-N-acetylenolpyruvoylglucosamine reductase (UAPGR), EC 1.3.1.98
   H+ + NADPH + UDP-N-acetyl-3-O-(1-carboxyvinyl)-D-glucosamine -> NADP+ + UDP-N-acetylmuramate  (cytosol)
   Genes: EGC71654_1

99. UDP-N-acetylmuramoyl-L-alanine synthetase (UAMAS), EC 6.3.2.8
   L-Alanine + ATP + UDP-N-acetylmuramate -> ADP + H+ + Phosphate + UDP-N-acetylmuramoyl-L-alanine  (cytosol)
   Genes: EGC71776_1

100. UDP-N-acetylmuramoyl-L-alanyl-D-glutamate synthetase (UAMAGS), EC 6.3.2.9
   ATP + D-Glutamate + UDP-N-acetylmuramoyl-L-alanine -> ADP + H+ + Phosphate + UDP-N-acetylmuramoyl-L-alanyl-D-glutamate  (cytosol)
   Genes: EGC71779_1

101. UDP-N-acetylmuramoyl-L-alanyl-D-glutamyl-meso-2,6-diaminopimelate synthetase (UAAGDS), EC 6.3.2.13
   Meso-2,6-Diaminoheptanedioate + ATP + UDP-N-acetylmuramoyl-L-alanyl-D-glutamate -> ADP + H+ + Phosphate + UDP-N-acetylmuramoyl-L-alanyl-D-gamma-glutamyl-meso-2,6-diaminopimelate  (cytosol)
   Genes: EGC71782_1

102. Glucose-1-phosphate thymidylyltransferase (G1PTT), EC 2.7.7.24
   DTTP + D-Glucose 1-phosphate + H+ -> DTDPglucose + Diphosphate  (cytosol)

103. DTDPglucose 4,6-dehydratase (TDPGDH), EC 4.2.1.46
   DTDPglucose -> DTDP-4-dehydro-6-deoxy-D-glucose + H2O  (cytosol)
   Genes: EGC71997_1 or EGC72796_1

104. DTDP-4-dehydrorhamnose 3,5-epimerase (TDPDRE), EC 5.1.3.13
   DTDP-4-dehydro-6-deoxy-D-glucose -> DTDP-4-dehydro-6-deoxy-L-mannose  (cytosol)

105. DTDP-4-dehydrorhamnose reductase (TDPDRR), EC 1.1.1.133
   DTDP-4-dehydro-6-deoxy-L-mannose + H+ + NADPH -> DTDP-L-rhamnose + NADP+  (cytosol)

106. UTP-glucose-1-phosphate uridylyltransferase (irreversible) (GALUi), EC 2.7.7.9
   D-Glucose 1-phosphate + H+ + UTP -> Diphosphate + UDPglucose  (cytosol)
   Genes: EGC71474_1

107. Glutamine-fructose-6-phosphate transaminase (GF6PTA), EC 2.6.1.16
   D-Fructose 6-phosphate + L-Glutamine -> D-Glucosamine 6-phosphate + L-Glutamate  (cytosol)
   Genes: EGC71638_1

108. Phosphoglucosamine mutase (PGAMT), EC 5.4.2.10
   D-Glucosamine 1-phosphate <-> D-Glucosamine 6-phosphate  (cytosol)
   Genes: EGC72314_1

109. Glutamate racemase (GLUR), EC 5.1.1.3
   D-Glutamate <-> L-Glutamate  (cytosol)
   Genes: EGC72700_1

110. Myo-inositol 1-phosphatase (MI1PP), EC 3.1.3.25
   H2O + 1D-myo-Inositol 1-phosphate -> Myo-Inositol + Phosphate  (cytosol)
   Genes: EGC72462_1

111. Phospholipase A (phosphatidylglycerol) (PLIPA1)
   H2O + 0.02 Phosphatidylglycerol (Ecoli) -> H+ + 0.36 Hexadecanoate (n-C16:0) + 0.07 Hexadecenoate (n-C16:1) + 0.5 Octadecenoate (n-C18:1) + 0.02 Tetradecanoate (n-C14:0) + 0.05 Tetradecenoate (n-C14:1) + 0.02 Acyl-glycerophosphoglycerol (E.coli)  (cytosol)

112. Lysophospholipase L (acyl-glycerophosphoglycerol) (LPLIPA1)
   H2O + 0.02 Acyl-glycerophosphoglycerol (E.coli) -> Glycerophosphoglycerol + H+ + 0.36 Hexadecanoate (n-C16:0) + 0.07 Hexadecenoate (n-C16:1) + 0.5 Octadecenoate (n-C18:1) + 0.02 Tetradecanoate (n-C14:0) + 0.05 Tetradecenoate (n-C14:1)  (cytosol)
   Genes: EGC73216_1

113. Phosphlipase A (phosphatidylethanolamine) (PLIPA2)
   H2O + 0.02 Phosphatidylethanolamine (ecoli) -> H+ + 0.36 Hexadecanoate (n-C16:0) + 0.07 Hexadecenoate (n-C16:1) + 0.5 Octadecenoate (n-C18:1) + 0.02 Tetradecanoate (n-C14:0) + 0.05 Tetradecenoate (n-C14:1) + 0.02 Acyl-glycerophosphoethanolamine (E.coli)  (cytosol)

114. Lysophospholipase L (acyl-glycerophosphoethanolamine) (LPLIPA2)
   H2O + 0.02 Acyl-glycerophosphoethanolamine (E.coli) -> Sn-Glycero-3-phosphoethanolamine + H+ + 0.36 Hexadecanoate (n-C16:0) + 0.07 Hexadecenoate (n-C16:1) + 0.5 Octadecenoate (n-C18:1) + 0.02 Tetradecanoate (n-C14:0) + 0.05 Tetradecenoate (n-C14:1)  (cytosol)
   Genes: EGC73216_1

115. Undecaprenyl-diphosphatase (UDCPDP)
   H2O + Undecaprenyl diphosphate -> H+ + Phosphate + Undecaprenyl phosphate  (cytosol)
   Genes: EGC71979_1